2702.472 (emmamglass/bacterialvaginosis_interactions): Folate biosynthesis
Organism: Gardnerella vaginalis
11 reactions and 7 genes.
The model file names no subsystems; reactions are grouped by the subsystem or pathway that their identifiers have in BiGG, VMH, KEGG or MetaCyc, so a group may be only a fragment of its pathway.
The model names genes by KEGG entries, such as roa:Pd630_LPD03332. These are probably homologs, not this organism's own genes.

reaction | equation | compartment | EC | gene rule | PMID
rxn20499_c: Aminodeoxychorismate Synthase | L-Glutamine + Chorismate <=> ADC + L-Glutamate | cytosol | 2.6.1.85 | roa:Pd630_LPD03332 | -
rxn19488_c: 7,8-dihydrofolate synthetase | ATP + L-Glutamate + Dihydropteroate => Dihydrofolate + ADP + Phosphate + H+ | cytosol | 6.3.2.12, 6.3.2.17 | gva:HMPREF0424_0464 | -
rxn00302_c: Gtp 8,9-Hydrolase | H2O + GTP => Formamidopyrimidine nucleoside triphosphate + H+ | cytosol | 3.5.4.16 | fmo:C4N19_01830 | -
rxn03419_c: Formamidopyrimidine Nucleoside Triphosphate Amidohydrolase | H2O + Formamidopyrimidine nucleoside triphosphate <=> 2,5-Diaminopyrimidine nucleoside triphosphate + Formate + H+ | cytosol | 3.5.4.16 | fmo:C4N19_01830 | -
rxn03421_c: 2,5-Diaminopyrimidine Nucleoside Triphosphate Mutase | 2,5-Diaminopyrimidine nucleoside triphosphate <=> 2,5-Diamino-6-(5'-triphosphoryl-3',4'-trihydroxy-2'-oxopentyl)- amino-4-oxopyrimidine | cytosol | 3.5.4.16 | fmo:C4N19_01830 | -
rxn03174_c: 2-Amino-4-Hydroxy-6-(Erythro-1,2,3-Trihydroxypropyl) Dihydropteridine Triphosphate Hydrolase | 2,5-Diamino-6-(5'-triphosphoryl-3',4'-trihydroxy-2'-oxopentyl)- amino-4-oxopyrimidine => 7,8-Dihydroneopterin 3'-triphosphate + H2O | cytosol | 3.5.4.16 | fmo:C4N19_01830 | -
rxn24829_c: Molybdenum Cofactor Biosynthesis Protein 1 | H2O + GTP => 8-amino-2,12,12-trihydroxy-4,4a,5a,6,9,10,11,11a,12,12a-decahydro-[1,3,2]dioxaphosphinino[4',5':5,6]pyrano[3,2-g]pteridine 2-oxide + PPi + H+ | cytosol | 4.1.99.18 | mtuh:I917_06110 | -
rxn30368_c: Dihydroneopterin Aldolase | Dihydroneopterin <=> Glycolaldehyde + 6-hydroxymethyl dihydropterin | cytosol | 4.1.2.25 | gvg:HMPREF0421_20443 | -
rxn30369_c: 2-Amino-4-hydroxy-6-hydroxymethyl-7,8-dihydropteridine:4- | 6-hydroxymethyl dihydropterin + ABEE <=> H2O + Dihydropteroate | cytosol | 2.5.1.15 | gva:HMPREF0424_0665 | -
rxn30396_c: 2-amino-4-hydroxy-6-hydroxymethyldihydropteridine diphosphokinase | ATP + 6-hydroxymethyl dihydropterin <=> AMP + 2 H+ + 2-Amino-4-hydroxy-6-hydroxymethyl-7-8-dihydropteridinediphosphate | cytosol | 2.7.6.3 | gva:HMPREF0424_0664 or gvg:HMPREF0421_20443 | -
rxn30380_c: (2-amino-4-hydroxy-7,8-dihydropteridin-6-yl)methyl-diphosphate:4-aminobenzoate 2-amino-4-hydroxydihydropteridine-6-methenyltransferase | ABEE + 2-Amino-4-hydroxy-6-hydroxymethyl-7-8-dihydropteridinediphosphate => Dihydropteroate + PPi | cytosol | 2.5.1.15 | gva:HMPREF0424_0665 | -

Genes: gva:HMPREF0424_0665, gva:HMPREF0424_0464, roa:Pd630_LPD03332, fmo:C4N19_01830, gva:HMPREF0424_0664, gvg:HMPREF0421_20443, mtuh:I917_06110